Nucleotides in an organism or community that the file does not name
Subsystem of SRR9222289.asm1 (Gibbons-Lab/2021_microbiome_course_data), a genome-scale metabolic model of an organism or community that the file does not name. It holds 7 reactions and 7 genes.
The model file names no subsystems; reactions are grouped by the subsystem or pathway that their identifiers have in BiGG, VMH, KEGG or MetaCyc, so a group may be only a fragment of its pathway.

reaction | equation | compartment | EC | gene rule | PMID
ADKd: Adenylate kinase (d form) | DAMP + DATP <=> 2 DADP | cytosol | - | k141_40_82 | -
BPNT2: 3'-Phospho-5'-adenylyl sulfate 3'-phosphohydrolase | H2O + 3'-Phosphoadenylyl sulfate => Adenosine 5'-phosphosulfate + Phosphate | cytosol | 3.1.3.7 | k141_54_21 | -
CPK1: Adenylate kinase | CMP + CTP <=> 2 CDP | cytosol | - | k141_40_82 | -
CYTK2_1: Adenylate kinase | CTP + DCMP <=> CDP + DCDP | cytosol | - | k141_40_82 | -
NDP8: Nucleoside-diphosphatase (dUDP) | DUDP + H2O => DUMP + H+ + Phosphate | cytosol | 3.6.1.23 | k141_148_13 | -
NDPK10: Nucleoside-diphosphate kinase (ATP dIDP) | ATP + DIDP; 2'-deoxyinosine-5'-diphosphate(3-) <=> ADP + DITP(4-) | cytosol | 2.7.4.6 | k141_106_33 or k141_40_82 | -
SADT: Sulfate adenylyltransferase | ATP + H+ + Sulfate => Adenosine 5'-phosphosulfate + Diphosphate | cytosol | 2.7.7.4 | k141_54_23 or (k141_54_24 and k141_54_25) | -